One subsystem of workspaceSIIIKEstillAddingMetsAndMBs12thSep (franciscozorrilla/Chalmers-iGEM2018), a genome-scale metabolic model of an organism or community that the file does not name: 88 reactions and 25 genes.

1. myo-inositol-1-phosphate synthase, EC 5.5.1.4
   D-glucose 6-phosphate → 1D-myo-inositol 1-phosphate  (system)
   Genes: KQC43108.1
   Note: Included by getModelFromHomology

2. myo-inositol 1-phosphatase, EC 3.1.3.25
   1D-myo-inositol 1-phosphate + H2O → myo-inositol + phosphate  (system)
   Genes: KQC43526.1 or KQC44706.1
   Note: Included by getModelFromHomology

3. PI synthase (1-16:0, 2-16:1), ER membrane, EC 2.7.8.11
   myo-inositol + CDP-diacylglycerol (1-16:0, 2-16:1) → CMP + H+ + 1-phosphatidyl-1D-myo-inositol (1-16:0, 2-16:1)  (system)
   Genes: KQC40712.1
   Note: Included by getModelFromHomology

4. phosphatidylinositol 4-kinase (1-16:0, 2-16:1), cell envelope, EC 2.7.1.67
   ATP + 1-phosphatidyl-1D-myo-inositol (1-16:0, 2-16:1) → ADP + H+ + 1-phosphatidyl-1D-myo-inositol 4-phosphate (1-16:0, 2-16:1)  (system)
   Genes: (KQC44627.1 and KQC41583.1) or KQC41583.1 or KQC42389.1 or KQC43062.1 or KQC43063.1
   Note: Included by getModelFromHomology

5. PI 4-P 5-kinase (1-16:0, 2-16:1), nucleus, EC 2.7.1.68
   ATP + 1-phosphatidyl-1D-myo-inositol 4-phosphate (1-16:0, 2-16:1) → ADP + H+ + 1-phosphatidyl-1D-myo-inositol 4,5-bisphosphate (1-16:0, 2-16:1)  (system)
   Genes: KQC44772.1
   Note: Included by getModelFromHomology

6. PI 4,5-P2 phospholipase C (1-16:0, 2-16:1), cytoplasm, EC 3.1.4.11
   H2O + 1-phosphatidyl-1D-myo-inositol 4,5-bisphosphate (1-16:0, 2-16:1) → 1D-myo-inositol 1,4,5-trisphosphate + H+ + diglyceride (1-16:0, 2-16:1)  (system)
   Genes: KQC40376.1
   Note: Included by getModelFromHomology

7. inositol-1,4,5-triphosphate 6-kinase, nucleus, EC 2.7.1.151
   1D-myo-inositol 1,4,5-trisphosphate + ATP + H+ → 1D-myo-inositol 1,4,5,6-tetrakisphosphate + ADP  (system)
   Genes: KQC44804.1
   Note: Included by getModelFromHomology

8. inositol-1,4,5,6- tetrakisphosphate 3-kinase, nucleus, EC 2.7.1.151
   1D-myo-inositol 1,4,5,6-tetrakisphosphate + ATP + H+ → ADP + myo-inositol 1,3,4,5,6-pentakisphosphate  (system)
   Genes: KQC44804.1
   Note: Included by getModelFromHomology

9. inositol-1,3,4,5,6-pentakisphosphate 2-kinase, EC 2.7.1.158
   ATP + H+ + myo-inositol 1,3,4,5,6-pentakisphosphate → ADP + myo-inositol hexakisphosphate  (system)
   Genes: KQC44680.1
   Note: Included by getModelFromHomology

10. inositol-1,4,5-trisphosphate 3-kinase, nucleus, EC 2.7.1.151
   1D-myo-inositol 1,4,5-trisphosphate + ATP + H+ → 1D-myo-inositol 1,3,4,5-tetrakisphosphate + ADP  (system)
   Genes: KQC44804.1
   Note: Included by getModelFromHomology

11. inositol-1,3,4,5-triphosphate 6-kinase, nucleus, EC 2.7.1.151
   1D-myo-inositol 1,3,4,5-tetrakisphosphate + ATP + H+ → ADP + myo-inositol 1,3,4,5,6-pentakisphosphate  (system)
   Genes: KQC44804.1
   Note: Included by getModelFromHomology

12. PI 4,5-P2 phosphatase (1-16:0, 2-16:1), cell envelope, EC 3.1.3.-, 3.1.3.36
   H2O + 1-phosphatidyl-1D-myo-inositol 4,5-bisphosphate (1-16:0, 2-16:1) → phosphate + 1-phosphatidyl-1D-myo-inositol 4-phosphate (1-16:0, 2-16:1)  (system)
   Genes: KQC41046.1 or KQC41197.1 or KQC41448.1 or KQC43210.1
   Note: Included by getModelFromHomology

13. PI 4-P phosphatase (1-16:0, 2-16:1), cell envelope, EC 3.1.3.-, 3.1.3.36
   H2O + 1-phosphatidyl-1D-myo-inositol 4-phosphate (1-16:0, 2-16:1) → phosphate + 1-phosphatidyl-1D-myo-inositol (1-16:0, 2-16:1)  (system)
   Genes: KQC41046.1 or KQC41448.1 or KQC42816.1
   Note: Included by getModelFromHomology

14. phosphatidylinositol 3-kinase (1-16:0, 2-16:1), vacuolar membrane, EC 2.7.1.137, 2.7.11.1
   ATP + 1-phosphatidyl-1D-myo-inositol (1-16:0, 2-16:1) → ADP + H+ + 1-phosphatidyl-1D-myo-inositol 3-phosphate (1-16:0, 2-16:1)  (system)
   Genes: KQC45509.1 and KQC42336.1
   Note: Included by getModelFromHomology

15. PI 3-P 5-kinase (1-16:0, 2-16:1), vacuolar membrane, EC 2.7.1.150
   ATP + 1-phosphatidyl-1D-myo-inositol 3-phosphate (1-16:0, 2-16:1) → ADP + H+ + 1-phosphatidyl-1D-myo-inositol 3,5-bisphosphate (1-16:0, 2-16:1)  (system)
   Genes: KQC44139.1
   Note: Included by getModelFromHomology

16. PI 3,5-P2 phosphatase (1-16:0, 2-16:1), cell envelope, EC 3.1.3.-, 3.1.3.36
   H2O + 1-phosphatidyl-1D-myo-inositol 3,5-bisphosphate (1-16:0, 2-16:1) → phosphate + 1-phosphatidyl-1D-myo-inositol 3-phosphate (1-16:0, 2-16:1)  (system)
   Genes: KQC41046.1 or KQC41448.1 or (KQC42461.1 and KQC41635.1)
   Note: Included by getModelFromHomology

17. PI 3-P phosphatase (1-16:0, 2-16:1), cell envelope, EC 3.1.3.-, 3.1.3.36, 3.1.3.64
   H2O + 1-phosphatidyl-1D-myo-inositol 3-phosphate (1-16:0, 2-16:1) → phosphate + 1-phosphatidyl-1D-myo-inositol (1-16:0, 2-16:1)  (system)
   Genes: KQC41046.1 or KQC41448.1 or KQC42816.1 or KQC42874.1
   Note: Included by getModelFromHomology

18. PI synthase (1-16:1, 2-16:1), ER membrane, EC 2.7.8.11
   myo-inositol + CDP-diacylglycerol (1-16:1, 2-16:1) → CMP + H+ + 1-phosphatidyl-1D-myo-inositol (1-16:1, 2-16:1)  (system)
   Genes: KQC40712.1
   Note: Included by getModelFromHomology

19. phosphatidylinositol 4-kinase (1-16:1, 2-16:1), cell envelope, EC 2.7.1.67
   ATP + 1-phosphatidyl-1D-myo-inositol (1-16:1, 2-16:1) → ADP + H+ + 1-phosphatidyl-1D-myo-inositol 4-phosphate (1-16:1, 2-16:1)  (system)
   Genes: (KQC44627.1 and KQC41583.1) or KQC41583.1 or KQC42389.1 or KQC43062.1 or KQC43063.1
   Note: Included by getModelFromHomology

20. PI 4-P 5-kinase (1-16:1, 2-16:1), nucleus, EC 2.7.1.68
   ATP + 1-phosphatidyl-1D-myo-inositol 4-phosphate (1-16:1, 2-16:1) → ADP + H+ + 1-phosphatidyl-1D-myo-inositol 4,5-bisphosphate (1-16:1, 2-16:1)  (system)
   Genes: KQC44772.1
   Note: Included by getModelFromHomology

21. PI 4,5-P2 phospholipase C (1-16:1, 2-16:1), cytoplasm, EC 3.1.4.11
   H2O + 1-phosphatidyl-1D-myo-inositol 4,5-bisphosphate (1-16:1, 2-16:1) → 1D-myo-inositol 1,4,5-trisphosphate + H+ + diglyceride (1-16:1, 2-16:1)  (system)
   Genes: KQC40376.1
   Note: Included by getModelFromHomology

22. PI 4,5-P2 phosphatase (1-16:1, 2-16:1), cell envelope, EC 3.1.3.-, 3.1.3.36
   H2O + 1-phosphatidyl-1D-myo-inositol 4,5-bisphosphate (1-16:1, 2-16:1) → phosphate + 1-phosphatidyl-1D-myo-inositol 4-phosphate (1-16:1, 2-16:1)  (system)
   Genes: KQC41046.1 or KQC41197.1 or KQC41448.1 or KQC43210.1
   Note: Included by getModelFromHomology

23. PI 4-P phosphatase (1-16:1, 2-16:1), cell envelope, EC 3.1.3.-, 3.1.3.36
   H2O + 1-phosphatidyl-1D-myo-inositol 4-phosphate (1-16:1, 2-16:1) → phosphate + 1-phosphatidyl-1D-myo-inositol (1-16:1, 2-16:1)  (system)
   Genes: KQC41046.1 or KQC41448.1 or KQC42816.1
   Note: Included by getModelFromHomology

24. phosphatidylinositol 3-kinase (1-16:1, 2-16:1), vacuolar membrane, EC 2.7.1.137, 2.7.11.1
   ATP + 1-phosphatidyl-1D-myo-inositol (1-16:1, 2-16:1) → ADP + H+ + 1-phosphatidyl-1D-myo-inositol 3-phosphate (1-16:1, 2-16:1)  (system)
   Genes: KQC45509.1 and KQC42336.1
   Note: Included by getModelFromHomology

25. PI 3-P 5-kinase (1-16:1, 2-16:1), vacuolar membrane, EC 2.7.1.150
   ATP + 1-phosphatidyl-1D-myo-inositol 3-phosphate (1-16:1, 2-16:1) → ADP + H+ + 1-phosphatidyl-1D-myo-inositol 3,5-bisphosphate (1-16:1, 2-16:1)  (system)
   Genes: KQC44139.1
   Note: Included by getModelFromHomology

26. PI 3,5-P2 phosphatase (1-16:1, 2-16:1), cell envelope, EC 3.1.3.-, 3.1.3.36
   H2O + 1-phosphatidyl-1D-myo-inositol 3,5-bisphosphate (1-16:1, 2-16:1) → phosphate + 1-phosphatidyl-1D-myo-inositol 3-phosphate (1-16:1, 2-16:1)  (system)
   Genes: KQC41046.1 or KQC41448.1 or (KQC42461.1 and KQC41635.1)
   Note: Included by getModelFromHomology

27. PI 3-P phosphatase (1-16:1, 2-16:1), cell envelope, EC 3.1.3.-, 3.1.3.36, 3.1.3.64
   H2O + 1-phosphatidyl-1D-myo-inositol 3-phosphate (1-16:1, 2-16:1) → phosphate + 1-phosphatidyl-1D-myo-inositol (1-16:1, 2-16:1)  (system)
   Genes: KQC41046.1 or KQC41448.1 or KQC42816.1 or KQC42874.1
   Note: Included by getModelFromHomology

28. PI synthase (1-18:0, 2-16:1), ER membrane, EC 2.7.8.11
   myo-inositol + CDP-diacylglycerol (1-18:0, 2-16:1) → CMP + H+ + 1-phosphatidyl-1D-myo-inositol (1-18:0, 2-16:1)  (system)
   Genes: KQC40712.1
   Note: Included by getModelFromHomology

29. phosphatidylinositol 4-kinase (1-18:0, 2-16:1), cell envelope, EC 2.7.1.67
   ATP + 1-phosphatidyl-1D-myo-inositol (1-18:0, 2-16:1) → ADP + H+ + 1-phosphatidyl-1D-myo-inositol 4-phosphate (1-18:0, 2-16:1)  (system)
   Genes: (KQC44627.1 and KQC41583.1) or KQC41583.1 or KQC42389.1 or KQC43062.1 or KQC43063.1
   Note: Included by getModelFromHomology

30. PI 4-P 5-kinase (1-18:0, 2-16:1), nucleus, EC 2.7.1.68
   ATP + 1-phosphatidyl-1D-myo-inositol 4-phosphate (1-18:0, 2-16:1) → ADP + H+ + 1-phosphatidyl-1D-myo-inositol 4,5-bisphosphate (1-18:0, 2-16:1)  (system)
   Genes: KQC44772.1
   Note: Included by getModelFromHomology

31. PI 4,5-P2 phospholipase C (1-18:0, 2-16:1), cytoplasm, EC 3.1.4.11
   H2O + 1-phosphatidyl-1D-myo-inositol 4,5-bisphosphate (1-18:0, 2-16:1) → 1D-myo-inositol 1,4,5-trisphosphate + H+ + diglyceride (1-18:0, 2-16:1)  (system)
   Genes: KQC40376.1
   Note: Included by getModelFromHomology

32. PI 4,5-P2 phosphatase (1-18:0, 2-16:1), cell envelope, EC 3.1.3.-, 3.1.3.36
   H2O + 1-phosphatidyl-1D-myo-inositol 4,5-bisphosphate (1-18:0, 2-16:1) → phosphate + 1-phosphatidyl-1D-myo-inositol 4-phosphate (1-18:0, 2-16:1)  (system)
   Genes: KQC41046.1 or KQC41197.1 or KQC41448.1 or KQC43210.1
   Note: Included by getModelFromHomology

33. PI 4-P phosphatase (1-18:0, 2-16:1), cell envelope, EC 3.1.3.-, 3.1.3.36
   H2O + 1-phosphatidyl-1D-myo-inositol 4-phosphate (1-18:0, 2-16:1) → phosphate + 1-phosphatidyl-1D-myo-inositol (1-18:0, 2-16:1)  (system)
   Genes: KQC41046.1 or KQC41448.1 or KQC42816.1
   Note: Included by getModelFromHomology

34. phosphatidylinositol 3-kinase (1-18:0, 2-16:1), vacuolar membrane, EC 2.7.1.137, 2.7.11.1
   ATP + 1-phosphatidyl-1D-myo-inositol (1-18:0, 2-16:1) → ADP + H+ + 1-phosphatidyl-1D-myo-inositol 3-phosphate (1-18:0, 2-16:1)  (system)
   Genes: KQC45509.1 and KQC42336.1
   Note: Included by getModelFromHomology

35. PI 3-P 5-kinase (1-18:0, 2-16:1), vacuolar membrane, EC 2.7.1.150
   ATP + 1-phosphatidyl-1D-myo-inositol 3-phosphate (1-18:0, 2-16:1) → ADP + H+ + 1-phosphatidyl-1D-myo-inositol 3,5-bisphosphate (1-18:0, 2-16:1)  (system)
   Genes: KQC44139.1
   Note: Included by getModelFromHomology

36. PI 3,5-P2 phosphatase (1-18:0, 2-16:1), cell envelope, EC 3.1.3.-, 3.1.3.36
   H2O + 1-phosphatidyl-1D-myo-inositol 3,5-bisphosphate (1-18:0, 2-16:1) → phosphate + 1-phosphatidyl-1D-myo-inositol 3-phosphate (1-18:0, 2-16:1)  (system)
   Genes: KQC41046.1 or KQC41448.1 or (KQC42461.1 and KQC41635.1)
   Note: Included by getModelFromHomology

37. PI 3-P phosphatase (1-18:0, 2-16:1), cell envelope, EC 3.1.3.-, 3.1.3.36, 3.1.3.64
   H2O + 1-phosphatidyl-1D-myo-inositol 3-phosphate (1-18:0, 2-16:1) → phosphate + 1-phosphatidyl-1D-myo-inositol (1-18:0, 2-16:1)  (system)
   Genes: KQC41046.1 or KQC41448.1 or KQC42816.1 or KQC42874.1
   Note: Included by getModelFromHomology

38. PI synthase (1-18:1, 2-16:1), ER membrane, EC 2.7.8.11
   myo-inositol + CDP-diacylglycerol (1-18:1, 2-16:1) → CMP + H+ + 1-phosphatidyl-1D-myo-inositol (1-18:1, 2-16:1)  (system)
   Genes: KQC40712.1
   Note: Included by getModelFromHomology

39. phosphatidylinositol 4-kinase (1-18:1, 2-16:1), cell envelope, EC 2.7.1.67
   ATP + 1-phosphatidyl-1D-myo-inositol (1-18:1, 2-16:1) → ADP + H+ + 1-phosphatidyl-1D-myo-inositol 4-phosphate (1-18:1, 2-16:1)  (system)
   Genes: (KQC44627.1 and KQC41583.1) or KQC41583.1 or KQC42389.1 or KQC43062.1 or KQC43063.1
   Note: Included by getModelFromHomology

40. PI 4-P 5-kinase (1-18:1, 2-16:1), nucleus, EC 2.7.1.68
   ATP + 1-phosphatidyl-1D-myo-inositol 4-phosphate (1-18:1, 2-16:1) → ADP + H+ + 1-phosphatidyl-1D-myo-inositol 4,5-bisphosphate (1-18:1, 2-16:1)  (system)
   Genes: KQC44772.1
   Note: Included by getModelFromHomology

41. PI 4,5-P2 phospholipase C (1-18:1, 2-16:1), cytoplasm, EC 3.1.4.11
   H2O + 1-phosphatidyl-1D-myo-inositol 4,5-bisphosphate (1-18:1, 2-16:1) → 1D-myo-inositol 1,4,5-trisphosphate + H+ + diglyceride (1-18:1, 2-16:1)  (system)
   Genes: KQC40376.1
   Note: Included by getModelFromHomology

42. PI 4,5-P2 phosphatase (1-18:1, 2-16:1), cell envelope, EC 3.1.3.-, 3.1.3.36
   H2O + 1-phosphatidyl-1D-myo-inositol 4,5-bisphosphate (1-18:1, 2-16:1) → phosphate + 1-phosphatidyl-1D-myo-inositol 4-phosphate (1-18:1, 2-16:1)  (system)
   Genes: KQC41046.1 or KQC41197.1 or KQC41448.1 or KQC43210.1
   Note: Included by getModelFromHomology

43. PI 4-P phosphatase (1-18:1, 2-16:1), cell envelope, EC 3.1.3.-, 3.1.3.36
   H2O + 1-phosphatidyl-1D-myo-inositol 4-phosphate (1-18:1, 2-16:1) → phosphate + 1-phosphatidyl-1D-myo-inositol (1-18:1, 2-16:1)  (system)
   Genes: KQC41046.1 or KQC41448.1 or KQC42816.1
   Note: Included by getModelFromHomology

44. phosphatidylinositol 3-kinase (1-18:1, 2-16:1), vacuolar membrane, EC 2.7.1.137, 2.7.11.1
   ATP + 1-phosphatidyl-1D-myo-inositol (1-18:1, 2-16:1) → ADP + H+ + 1-phosphatidyl-1D-myo-inositol 3-phosphate (1-18:1, 2-16:1)  (system)
   Genes: KQC45509.1 and KQC42336.1
   Note: Included by getModelFromHomology

45. PI 3-P 5-kinase (1-18:1, 2-16:1), vacuolar membrane, EC 2.7.1.150
   ATP + 1-phosphatidyl-1D-myo-inositol 3-phosphate (1-18:1, 2-16:1) → ADP + H+ + 1-phosphatidyl-1D-myo-inositol 3,5-bisphosphate (1-18:1, 2-16:1)  (system)
   Genes: KQC44139.1
   Note: Included by getModelFromHomology

46. PI 3,5-P2 phosphatase (1-18:1, 2-16:1), cell envelope, EC 3.1.3.-, 3.1.3.36
   H2O + 1-phosphatidyl-1D-myo-inositol 3,5-bisphosphate (1-18:1, 2-16:1) → phosphate + 1-phosphatidyl-1D-myo-inositol 3-phosphate (1-18:1, 2-16:1)  (system)
   Genes: KQC41046.1 or KQC41448.1 or (KQC42461.1 and KQC41635.1)
   Note: Included by getModelFromHomology

47. PI 3-P phosphatase (1-18:1, 2-16:1), cell envelope, EC 3.1.3.-, 3.1.3.36, 3.1.3.64
   H2O + 1-phosphatidyl-1D-myo-inositol 3-phosphate (1-18:1, 2-16:1) → phosphate + 1-phosphatidyl-1D-myo-inositol (1-18:1, 2-16:1)  (system)
   Genes: KQC41046.1 or KQC41448.1 or KQC42816.1 or KQC42874.1
   Note: Included by getModelFromHomology

48. PI synthase (1-16:0, 2-18:1), ER membrane, EC 2.7.8.11
   myo-inositol + CDP-diacylglycerol (1-16:0, 2-18:1) → CMP + H+ + 1-phosphatidyl-1D-myo-inositol (1-16:0, 2-18:1)  (system)
   Genes: KQC40712.1
   Note: Included by getModelFromHomology

49. phosphatidylinositol 4-kinase (1-16:0, 2-18:1), cell envelope, EC 2.7.1.67
   ATP + 1-phosphatidyl-1D-myo-inositol (1-16:0, 2-18:1) → ADP + H+ + 1-phosphatidyl-1D-myo-inositol 4-phosphate (1-16:0, 2-18:1)  (system)
   Genes: (KQC44627.1 and KQC41583.1) or KQC41583.1 or KQC42389.1 or KQC43062.1 or KQC43063.1
   Note: Included by getModelFromHomology

50. PI 4-P 5-kinase (1-16:0, 2-18:1), nucleus, EC 2.7.1.68
   ATP + 1-phosphatidyl-1D-myo-inositol 4-phosphate (1-16:0, 2-18:1) → ADP + H+ + 1-phosphatidyl-1D-myo-inositol 4,5-bisphosphate (1-16:0, 2-18:1)  (system)
   Genes: KQC44772.1
   Note: Included by getModelFromHomology

51. PI 4,5-P2 phospholipase C (1-16:0, 2-18:1), cytoplasm, EC 3.1.4.11
   H2O + 1-phosphatidyl-1D-myo-inositol 4,5-bisphosphate (1-16:0, 2-18:1) → 1D-myo-inositol 1,4,5-trisphosphate + H+ + diglyceride (1-16:0, 2-18:1)  (system)
   Genes: KQC40376.1
   Note: Included by getModelFromHomology

52. PI 4,5-P2 phosphatase (1-16:0, 2-18:1), cell envelope, EC 3.1.3.-, 3.1.3.36
   H2O + 1-phosphatidyl-1D-myo-inositol 4,5-bisphosphate (1-16:0, 2-18:1) → phosphate + 1-phosphatidyl-1D-myo-inositol 4-phosphate (1-16:0, 2-18:1)  (system)
   Genes: KQC41046.1 or KQC41197.1 or KQC41448.1 or KQC43210.1
   Note: Included by getModelFromHomology

53. PI 4-P phosphatase (1-16:0, 2-18:1), cell envelope, EC 3.1.3.-, 3.1.3.36
   H2O + 1-phosphatidyl-1D-myo-inositol 4-phosphate (1-16:0, 2-18:1) → phosphate + 1-phosphatidyl-1D-myo-inositol (1-16:0, 2-18:1)  (system)
   Genes: KQC41046.1 or KQC41448.1 or KQC42816.1
   Note: Included by getModelFromHomology

54. phosphatidylinositol 3-kinase (1-16:0, 2-18:1), vacuolar membrane, EC 2.7.1.137, 2.7.11.1
   ATP + 1-phosphatidyl-1D-myo-inositol (1-16:0, 2-18:1) → ADP + H+ + 1-phosphatidyl-1D-myo-inositol 3-phosphate (1-16:0, 2-18:1)  (system)
   Genes: KQC45509.1 and KQC42336.1
   Note: Included by getModelFromHomology

55. PI 3-P 5-kinase (1-16:0, 2-18:1), vacuolar membrane, EC 2.7.1.150
   ATP + 1-phosphatidyl-1D-myo-inositol 3-phosphate (1-16:0, 2-18:1) → ADP + H+ + 1-phosphatidyl-1D-myo-inositol 3,5-bisphosphate (1-16:0, 2-18:1)  (system)
   Genes: KQC44139.1
   Note: Included by getModelFromHomology

56. PI 3,5-P2 phosphatase (1-16:0, 2-18:1), cell envelope, EC 3.1.3.-, 3.1.3.36
   H2O + 1-phosphatidyl-1D-myo-inositol 3,5-bisphosphate (1-16:0, 2-18:1) → phosphate + 1-phosphatidyl-1D-myo-inositol 3-phosphate (1-16:0, 2-18:1)  (system)
   Genes: KQC41046.1 or KQC41448.1 or (KQC42461.1 and KQC41635.1)
   Note: Included by getModelFromHomology

57. PI 3-P phosphatase (1-16:0, 2-18:1), cell envelope, EC 3.1.3.-, 3.1.3.36, 3.1.3.64
   H2O + 1-phosphatidyl-1D-myo-inositol 3-phosphate (1-16:0, 2-18:1) → phosphate + 1-phosphatidyl-1D-myo-inositol (1-16:0, 2-18:1)  (system)
   Genes: KQC41046.1 or KQC41448.1 or KQC42816.1 or KQC42874.1
   Note: Included by getModelFromHomology

58. PI synthase (1-16:1, 2-18:1), ER membrane, EC 2.7.8.11
   myo-inositol + CDP-diacylglycerol (1-16:1, 2-18:1) → CMP + H+ + 1-phosphatidyl-1D-myo-inositol (1-16:1, 2-18:1)  (system)
   Genes: KQC40712.1
   Note: Included by getModelFromHomology

59. phosphatidylinositol 4-kinase (1-16:1, 2-18:1), cell envelope, EC 2.7.1.67
   ATP + 1-phosphatidyl-1D-myo-inositol (1-16:1, 2-18:1) → ADP + H+ + 1-phosphatidyl-1D-myo-inositol 4-phosphate (1-16:1, 2-18:1)  (system)
   Genes: (KQC44627.1 and KQC41583.1) or KQC41583.1 or KQC42389.1 or KQC43062.1 or KQC43063.1
   Note: Included by getModelFromHomology

60. PI 4-P 5-kinase (1-16:1, 2-18:1), nucleus, EC 2.7.1.68
   ATP + 1-phosphatidyl-1D-myo-inositol 4-phosphate (1-16:1, 2-18:1) → ADP + H+ + 1-phosphatidyl-1D-myo-inositol 4,5-bisphosphate (1-16:1, 2-18:1)  (system)
   Genes: KQC44772.1
   Note: Included by getModelFromHomology

61. PI 4,5-P2 phospholipase C (1-16:1, 2-18:1), cytoplasm, EC 3.1.4.11
   H2O + 1-phosphatidyl-1D-myo-inositol 4,5-bisphosphate (1-16:1, 2-18:1) → 1D-myo-inositol 1,4,5-trisphosphate + H+ + diglyceride (1-16:1, 2-18:1)  (system)
   Genes: KQC40376.1
   Note: Included by getModelFromHomology

62. PI 4,5-P2 phosphatase (1-16:1, 2-18:1), cell envelope, EC 3.1.3.-, 3.1.3.36
   H2O + 1-phosphatidyl-1D-myo-inositol 4,5-bisphosphate (1-16:1, 2-18:1) → phosphate + 1-phosphatidyl-1D-myo-inositol 4-phosphate (1-16:1, 2-18:1)  (system)
   Genes: KQC41046.1 or KQC41197.1 or KQC41448.1 or KQC43210.1
   Note: Included by getModelFromHomology

63. PI 4-P phosphatase (1-16:1, 2-18:1), cell envelope, EC 3.1.3.-, 3.1.3.36
   H2O + 1-phosphatidyl-1D-myo-inositol 4-phosphate (1-16:1, 2-18:1) → phosphate + 1-phosphatidyl-1D-myo-inositol (1-16:1, 2-18:1)  (system)
   Genes: KQC41046.1 or KQC41448.1 or KQC42816.1
   Note: Included by getModelFromHomology

64. phosphatidylinositol 3-kinase (1-16:1, 2-18:1), vacuolar membrane, EC 2.7.1.137, 2.7.11.1
   ATP + 1-phosphatidyl-1D-myo-inositol (1-16:1, 2-18:1) → ADP + H+ + 1-phosphatidyl-1D-myo-inositol 3-phosphate (1-16:1, 2-18:1)  (system)
   Genes: KQC45509.1 and KQC42336.1
   Note: Included by getModelFromHomology

65. PI 3-P 5-kinase (1-16:1, 2-18:1), vacuolar membrane, EC 2.7.1.150
   ATP + 1-phosphatidyl-1D-myo-inositol 3-phosphate (1-16:1, 2-18:1) → ADP + H+ + 1-phosphatidyl-1D-myo-inositol 3,5-bisphosphate (1-16:1, 2-18:1)  (system)
   Genes: KQC44139.1
   Note: Included by getModelFromHomology

66. PI 3,5-P2 phosphatase (1-16:1, 2-18:1), cell envelope, EC 3.1.3.-, 3.1.3.36
   H2O + 1-phosphatidyl-1D-myo-inositol 3,5-bisphosphate (1-16:1, 2-18:1) → phosphate + 1-phosphatidyl-1D-myo-inositol 3-phosphate (1-16:1, 2-18:1)  (system)
   Genes: KQC41046.1 or KQC41448.1 or (KQC42461.1 and KQC41635.1)
   Note: Included by getModelFromHomology

67. PI 3-P phosphatase (1-16:1, 2-18:1), cell envelope, EC 3.1.3.-, 3.1.3.36, 3.1.3.64
   H2O + 1-phosphatidyl-1D-myo-inositol 3-phosphate (1-16:1, 2-18:1) → phosphate + 1-phosphatidyl-1D-myo-inositol (1-16:1, 2-18:1)  (system)
   Genes: KQC41046.1 or KQC41448.1 or KQC42816.1 or KQC42874.1
   Note: Included by getModelFromHomology

68. PI synthase (1-18:0, 2-18:1), ER membrane, EC 2.7.8.11
   myo-inositol + CDP-diacylglycerol (1-18:0, 2-18:1) → CMP + H+ + 1-phosphatidyl-1D-myo-inositol (1-18:0, 2-18:1)  (system)
   Genes: KQC40712.1
   Note: Included by getModelFromHomology

69. phosphatidylinositol 4-kinase (1-18:0, 2-18:1), cell envelope, EC 2.7.1.67
   ATP + 1-phosphatidyl-1D-myo-inositol (1-18:0, 2-18:1) → ADP + H+ + 1-phosphatidyl-1D-myo-inositol 4-phosphate (1-18:0, 2-18:1)  (system)
   Genes: (KQC44627.1 and KQC41583.1) or KQC41583.1 or KQC42389.1 or KQC43062.1 or KQC43063.1
   Note: Included by getModelFromHomology

70. PI 4-P 5-kinase (1-18:0, 2-18:1), nucleus, EC 2.7.1.68
   ATP + 1-phosphatidyl-1D-myo-inositol 4-phosphate (1-18:0, 2-18:1) → ADP + H+ + 1-phosphatidyl-1D-myo-inositol 4,5-bisphosphate (1-18:0, 2-18:1)  (system)
   Genes: KQC44772.1
   Note: Included by getModelFromHomology

71. PI 4,5-P2 phospholipase C (1-18:0, 2-18:1), cytoplasm, EC 3.1.4.11
   H2O + 1-phosphatidyl-1D-myo-inositol 4,5-bisphosphate (1-18:0, 2-18:1) → 1D-myo-inositol 1,4,5-trisphosphate + H+ + diglyceride (1-18:0, 2-18:1)  (system)
   Genes: KQC40376.1
   Note: Included by getModelFromHomology

72. PI 4,5-P2 phosphatase (1-18:0, 2-18:1), cell envelope, EC 3.1.3.-, 3.1.3.36
   H2O + 1-phosphatidyl-1D-myo-inositol 4,5-bisphosphate (1-18:0, 2-18:1) → phosphate + 1-phosphatidyl-1D-myo-inositol 4-phosphate (1-18:0, 2-18:1)  (system)
   Genes: KQC41046.1 or KQC41197.1 or KQC41448.1 or KQC43210.1
   Note: Included by getModelFromHomology

73. PI 4-P phosphatase (1-18:0, 2-18:1), cell envelope, EC 3.1.3.-, 3.1.3.36
   H2O + 1-phosphatidyl-1D-myo-inositol 4-phosphate (1-18:0, 2-18:1) → phosphate + 1-phosphatidyl-1D-myo-inositol (1-18:0, 2-18:1)  (system)
   Genes: KQC41046.1 or KQC41448.1 or KQC42816.1
   Note: Included by getModelFromHomology

74. phosphatidylinositol 3-kinase (1-18:0, 2-18:1), vacuolar membrane, EC 2.7.1.137, 2.7.11.1
   ATP + 1-phosphatidyl-1D-myo-inositol (1-18:0, 2-18:1) → ADP + H+ + 1-phosphatidyl-1D-myo-inositol 3-phosphate (1-18:0, 2-18:1)  (system)
   Genes: KQC45509.1 and KQC42336.1
   Note: Included by getModelFromHomology

75. PI 3-P 5-kinase (1-18:0, 2-18:1), vacuolar membrane, EC 2.7.1.150
   ATP + 1-phosphatidyl-1D-myo-inositol 3-phosphate (1-18:0, 2-18:1) → ADP + H+ + 1-phosphatidyl-1D-myo-inositol 3,5-bisphosphate (1-18:0, 2-18:1)  (system)
   Genes: KQC44139.1
   Note: Included by getModelFromHomology

76. PI 3,5-P2 phosphatase (1-18:0, 2-18:1), cell envelope, EC 3.1.3.-, 3.1.3.36
   H2O + 1-phosphatidyl-1D-myo-inositol 3,5-bisphosphate (1-18:0, 2-18:1) → phosphate + 1-phosphatidyl-1D-myo-inositol 3-phosphate (1-18:0, 2-18:1)  (system)
   Genes: KQC41046.1 or KQC41448.1 or (KQC42461.1 and KQC41635.1)
   Note: Included by getModelFromHomology

77. PI 3-P phosphatase (1-18:0, 2-18:1), cell envelope, EC 3.1.3.-, 3.1.3.36, 3.1.3.64
   H2O + 1-phosphatidyl-1D-myo-inositol 3-phosphate (1-18:0, 2-18:1) → phosphate + 1-phosphatidyl-1D-myo-inositol (1-18:0, 2-18:1)  (system)
   Genes: KQC41046.1 or KQC41448.1 or KQC42816.1 or KQC42874.1
   Note: Included by getModelFromHomology

78. PI synthase (1-18:1, 2-18:1), ER membrane, EC 2.7.8.11
   myo-inositol + CDP-diacylglycerol (1-18:1, 2-18:1) → CMP + H+ + 1-phosphatidyl-1D-myo-inositol (1-18:1, 2-18:1)  (system)
   Genes: KQC40712.1
   Note: Included by getModelFromHomology

79. phosphatidylinositol 4-kinase (1-18:1, 2-18:1), cell envelope, EC 2.7.1.67
   ATP + 1-phosphatidyl-1D-myo-inositol (1-18:1, 2-18:1) → ADP + H+ + 1-phosphatidyl-1D-myo-inositol 4-phosphate (1-18:1, 2-18:1)  (system)
   Genes: (KQC44627.1 and KQC41583.1) or KQC41583.1 or KQC42389.1 or KQC43062.1 or KQC43063.1
   Note: Included by getModelFromHomology

80. PI 4-P 5-kinase (1-18:1, 2-18:1), nucleus, EC 2.7.1.68
   ATP + 1-phosphatidyl-1D-myo-inositol 4-phosphate (1-18:1, 2-18:1) → ADP + H+ + 1-phosphatidyl-1D-myo-inositol 4,5-bisphosphate (1-18:1, 2-18:1)  (system)
   Genes: KQC44772.1
   Note: Included by getModelFromHomology

81. PI 4,5-P2 phospholipase C (1-18:1, 2-18:1), cytoplasm, EC 3.1.4.11
   H2O + 1-phosphatidyl-1D-myo-inositol 4,5-bisphosphate (1-18:1, 2-18:1) → 1D-myo-inositol 1,4,5-trisphosphate + H+ + diglyceride (1-18:1, 2-18:1)  (system)
   Genes: KQC40376.1
   Note: Included by getModelFromHomology

82. PI 4,5-P2 phosphatase (1-18:1, 2-18:1), cell envelope, EC 3.1.3.-, 3.1.3.36
   H2O + 1-phosphatidyl-1D-myo-inositol 4,5-bisphosphate (1-18:1, 2-18:1) → phosphate + 1-phosphatidyl-1D-myo-inositol 4-phosphate (1-18:1, 2-18:1)  (system)
   Genes: KQC41046.1 or KQC41197.1 or KQC41448.1 or KQC43210.1
   Note: Included by getModelFromHomology

83. PI 4-P phosphatase (1-18:1, 2-18:1), cell envelope, EC 3.1.3.-, 3.1.3.36
   H2O + 1-phosphatidyl-1D-myo-inositol 4-phosphate (1-18:1, 2-18:1) → phosphate + 1-phosphatidyl-1D-myo-inositol (1-18:1, 2-18:1)  (system)
   Genes: KQC41046.1 or KQC41448.1 or KQC42816.1
   Note: Included by getModelFromHomology

84. phosphatidylinositol 3-kinase (1-18:1, 2-18:1), vacuolar membrane, EC 2.7.1.137, 2.7.11.1
   ATP + 1-phosphatidyl-1D-myo-inositol (1-18:1, 2-18:1) → ADP + H+ + 1-phosphatidyl-1D-myo-inositol 3-phosphate (1-18:1, 2-18:1)  (system)
   Genes: KQC45509.1 and KQC42336.1
   Note: Included by getModelFromHomology

85. PI 3-P 5-kinase (1-18:1, 2-18:1), vacuolar membrane, EC 2.7.1.150
   ATP + 1-phosphatidyl-1D-myo-inositol 3-phosphate (1-18:1, 2-18:1) → ADP + H+ + 1-phosphatidyl-1D-myo-inositol 3,5-bisphosphate (1-18:1, 2-18:1)  (system)
   Genes: KQC44139.1
   Note: Included by getModelFromHomology

86. PI 3,5-P2 phosphatase (1-18:1, 2-18:1), cell envelope, EC 3.1.3.-, 3.1.3.36
   H2O + 1-phosphatidyl-1D-myo-inositol 3,5-bisphosphate (1-18:1, 2-18:1) → phosphate + 1-phosphatidyl-1D-myo-inositol 3-phosphate (1-18:1, 2-18:1)  (system)
   Genes: KQC41046.1 or KQC41448.1 or (KQC42461.1 and KQC41635.1)
   Note: Included by getModelFromHomology

87. PI 3-P phosphatase (1-18:1, 2-18:1), cell envelope, EC 3.1.3.-, 3.1.3.36, 3.1.3.64
   H2O + 1-phosphatidyl-1D-myo-inositol 3-phosphate (1-18:1, 2-18:1) → phosphate + 1-phosphatidyl-1D-myo-inositol (1-18:1, 2-18:1)  (system)
   Genes: KQC41046.1 or KQC41448.1 or KQC42816.1 or KQC42874.1
   Note: Included by getModelFromHomology

88. triose-phosphate isomerase, EC 5.3.1.1
   dihydroxyacetone phosphate ⇌ glyceraldehyde 3-phosphate  (system)
   Genes: KQC44925.1
   Note: Included by getModelFromHomology

Genes: KQC44680.1, KQC44804.1, KQC43526.1, KQC44706.1, KQC43108.1, KQC44925.1, KQC40712.1, KQC44627.1, KQC41583.1, KQC42389.1, KQC43062.1, KQC43063.1, KQC45509.1, KQC42336.1, KQC44772.1, KQC44139.1, KQC40376.1, KQC41046.1, KQC41448.1, KQC42816.1, KQC42874.1, KQC42461.1, KQC41635.1, KQC41197.1, KQC43210.1

Subsystem: Inositol phosphate metabolism